One subsystem of Genome-scale model of Yarrowia lipolytica W29 (yhong075-sketch/iyali26_gem), a genome-scale metabolic model of Yarrowia lipolytica: 15 reactions and 25 genes.

- UDP-D-glucose [cytoplasm] + 47 H2O [cytoplasm] -> (1-3)-beta-D-glucan [endosome] + 92 H+_p+1 [cytoplasm] + UDP [cytoplasm]. 1,3-beta-glucan synthase (EC 2.4.1.34), encoded by YALI1_C01944g [YALI1C01944g] or YALI1_E25018g [YALI1E25018g]. MetaNetX MNXR142608.
- H2O + alpha,alpha-trehalose 6-phosphate + 2 H+_p+1 -> phosphate + trehalose in the cytoplasm. trehalose-phosphatase (EC 3.1.3.12), encoded by YALI1_D17620g [YALI1D17620g]. Rhea 23420, 23421; KEGG R02778, R06228; MetaNetX MNXR146581.
- H2O + trehalose -> 2 D-glucose in the cytoplasm. alpha,alpha-trehalase (EC 3.2.1.28), encoded by YALI1_D19108g [YALI1D19108g]. MetaNetX MNXR142620.
- D-glucose <-> D-Glucono-1,5-lactone in the cytoplasm. glucose 1-dehydrogenase (EC 1.1.1.47), encoded by COBRAProtein997 [YALI1D16144g]. MetaNetX MNXR175473.
- UDP-D-glucose [cytoplasm] -> H+_p+1 [cytoplasm] + UDP [cytoplasm] + (1-6)-beta-D-glucan [endosome]. (1-6)-beta-glucan synthase, encoded by YALI1_C19943g [YALI1C19943g]. MetaNetX MNXR142611.
- UDP-D-glucose + D-glucose 6-phosphate -> UDP + alpha,alpha-trehalose 6-phosphate in the cytoplasm. alpha,alpha-trehalose-phosphate synthase (UDP-forming) (EC 2.4.1.15), encoded by YALI1_D17620g [YALI1D17620g] and COBRAProtein163 [YALI1E17616g] and YALI1_E36568g [YALI1E36568g]. Rhea 18889, 18890; KEGG R00836; MetaNetX MNXR172016.
- (1-3)-beta-D-glucan + 94 H+_p+1 -> 46 H2O + D-glucose in the extracellular. exo-1,3-beta-glucan glucohydrase (EC 3.2.1.58, 3.2.1.39), encoded by COBRAProtein302 [YALI1F08075g] or YALI1_B05024g [YALI1B05024g] or COBRAProtein297 [YALI1A06873g] or YALI1_C16932g [YALI1C16932g] or YALI1_B23300g [YALI1B23300g] or YALI1_E40502g [YALI1E40502g]. MetaNetX MNXR136108.
- UDP-D-glucose + H2O -> H+_p+1 + UDP + glycogen in the cytoplasm. glycogen (starch) synthase (EC 2.4.1.11), encoded by (YALI1_C29104g [YALI1C29104g] and YALI1_F24667g [YALI1F24667g]) or (YALI1_F12176g [YALI1F12176g] and YALI1_F24667g [YALI1F24667g]). MetaNetX MNXR144569.
- H2O + glycogen -> D-glucose in the cytoplasm. glucan 1,4-alpha-glucosidase (EC 3.2.1.3), encoded by YALI1_A20063g [YALI1A20063g]. MetaNetX MNXR136366.
- phosphate + glycogen -> D-glucose 1-phosphate in the cytoplasm. glycogen phosphorylase (EC 2.4.1.1), encoded by YALI1_F06351g [YALI1F06351g]. MetaNetX MNXR115951.
- H2O + cellobiose -> 2 D-glucose in the cytoplasm. cellobiose glucohydrolase (EC 3.2.1.21), encoded by YALI1_F02592g [YALI1F02592g] or YALI1_D22997g [YALI1D22997g] or YALI1_B18845g [YALI1B18845g]. MetaNetX MNXR146826.
- UDP-D-glucuronate -> CO2 + UDP-D-xylose in the cytoplasm. UDP-D-glucuronate carboxy-lyase (EC 4.1.1.35), encoded by YALI1_D06883g [YALI1D06883g]. Rhea 23916, 23917; KEGG R01384; MetaNetX MNXR189894.
- UDP-D-glucose + H2O -> H+_p+1 + UDP + Amylose in the cytoplasm. UDP-glucose:glycogen 4-alpha-D-glucosyltransferase (EC 2.4.1.11), encoded by YALI1_F24667g [YALI1F24667g]. MetaNetX MNXR144569.
- Amylose -> H2O + Starch in the cytoplasm. 1,4-alpha-D-Glucan:1,4-alpha-D-glucan 6-alpha-D-(1,4-alpha-D-glucano)-transferase (EC 2.4.1.18), encoded by COBRAProtein1033 [YALI1C09072g]. MetaNetX MNXR135131.
- H2O + Starch -> D-glucose in the cytoplasm. 1,4-alpha-D-Glucan glucohydrolase (EC 3.2.1.3), encoded by YALI1_E06056g [YALI1E06056g]. MetaNetX MNXR173243.

Subsystem: Starch and sucrose metabolism